One subsystem of Path2Models BMID000000141587, a genome-scale metabolic model of Corynebacterium diphtheriae (strain BH8): 2 reactions and 2 genes.
The model assigns no subsystems; reactions are grouped by the KEGG pathway of their KEGG reaction, so a group may be only a fragment of its pathway. Arrows are two-way because the pipeline did not curate directions.

- H(+) + NADH(2-) + acetyl-CoA(4-) <=> CoA + acetaldehyde + NAD(+) in the intracellular. acetaldehyde:NAD+ oxidoreductase (CoA-acetylating) (EC 1.2.1.10), encoded by MetaCyc_GHAI_2130_MONOMER or MetaCyc_GHAI_2387_MONOMER.
- H(+) + (3E)-2-oxohex-3-enedioate <=> CO(2) + 2-Hydroxy-2,4-pentadienoate in the intracellular. 4-Oxalocrotonate carboxy-lyase (EC 4.1.1.77), no gene assigned.

Subsystem: Dioxin degradation